Lactobacillus rhamnosus strain Lrh6 (Tjmoutinho/Lactobacillus): Amino sugar and nucleotide sugar metabolism
Organism: Lacticaseibacillus rhamnosus
15 reactions and 17 genes.
The model file names no subsystems; reactions are grouped by the subsystem or pathway that their identifiers have in BiGG, VMH, KEGG or MetaCyc, so a group may be only a fragment of its pathway.

- ATP + L-Arabinose <=> ADP + H+ + beta-L-Arabinose 1-phosphate in the cytosol. ATP:L-arabinose 1-phosphotransferase (EC 2.7.1.46), encoded by 47715_._153_._peg_._299.
- CDPparatose <=> CDPtyvelose in the cytosol. CDP-3,6-dideoxy-D-glucose 2-epimerase (EC 5.1.3.10), encoded by 47715_._153_._peg_._2002 or 47715_._153_._peg_._2003.
- N-Acetyl-D-glucosamine 6-phosphate <=> N-Acetyl-D-glucosamine1-phosphate in the cytosol. N-Acetyl-D-glucosamine 1-phosphate 1,6-phosphomutase (EC 5.4.2.3), encoded by 47715_._153_._peg_._2098.
- UTP + N-Acetyl-D-glucosamine1-phosphate <=> PPi + UDP-N-acetylglucosamine in the cytosol. UTP:N-acetyl-alpha-D-glucosamine-1-phosphate uridylyltransferase (EC 2.7.7.23), encoded by (47715_._153_._peg_._1546 and 47715_._153_._peg_._1546) or 47715_._153_._peg_._2197.
- H2O + UDP-N-acetylglucosamine => UDP + N-Acetyl-D-mannosamine in the cytosol. UDP-N-acetyl-D-glucosamine 2-epimerase (EC 3.2.1.183, 5.1.3.14), encoded by 47715_._153_._peg_._2002 or 47715_._153_._peg_._2003.
- UDP-N-acetylglucosamine <=> UDP-N-acetyl-D-galactosamine in the cytosol. UDP-N-acetyl-D-glucosamine 4-epimerase (EC 5.1.3.2, 5.1.3.7), encoded by 47715_._153_._peg_._1646 or 47715_._153_._peg_._2765.
- UDP-N-acetylglucosamine <=> UDP-N-acetyl-D-mannosamine in the cytosol. UDP-N-acetyl-D-glucosamine 2-epimerase (EC 5.1.3.14), encoded by 47715_._153_._peg_._2002 or 47715_._153_._peg_._2003.
- UDP-N-acetylglucosamine + Phosphoenolpyruvate <=> Phosphate + UDP-N-acetylglucosamine enolpyruvate in the cytosol. Phosphoenolpyruvate:UDP-N-acetyl-D-glucosamine 1-carboxyvinyl-transferase (EC 2.5.1.7), encoded by 47715_._153_._peg_._2841.
- NADP + UDP-MurNAc <=> NADPH + H+ + UDP-N-acetylglucosamine enolpyruvate in the cytosol. UDP-N-acetylmuramate:NADP+ oxidoreductase (EC 1.1.1.158, 1.3.1.98), encoded by 47715_._153_._peg_._120.
- H2O + N-Acetyl-D-glucosamine 6-phosphate <=> Acetate + D-Glucosamine phosphate in the cytosol. N-Acetyl-D-glucosamine-6-phosphate amidohydrolase (EC 3.5.1.25), encoded by 47715_._153_._peg_._255 or 47715_._153_._peg_._2618.
- H2O + D-Glucosamine phosphate => NH3 + D-fructose-6-phosphate in the cytosol. D-glucosamine-6-phosphate aminohydrolase (ketol isomerizing) (EC 3.5.99.6), encoded by 47715_._153_._peg_._1919.
- D-Glucosamine1-phosphate <=> D-Glucosamine phosphate in the cytosol. D-Glucosamine 1-phosphate 1,6-phosphomutase (EC 5.4.2.10), encoded by 47715_._153_._peg_._104 or 47715_._153_._peg_._172.
- UDP-glucose <=> H2O + UDP-4-oxo-6-deoxy-D-glucose in the cytosol. UDP-glucose 4,6-hydro-lyase (UDP-4-dehydro-6-deoxy-D-glucose-forming) (EC 4.2.1.76), encoded by 47715_._153_._peg_._1343.
- Acetyl-CoA + D-Glucosamine1-phosphate => CoA + H+ + N-Acetyl-D-glucosamine1-phosphate in the cytosol. Acetyl-CoA:D-glucosamine-1-phosphate N-acetyltransferase (EC 2.3.1.157), encoded by 47715_._153_._peg_._1546 and 47715_._153_._peg_._1546.
- ATP + D-Galacturonate <=> ADP + H+ + D-Galacturonate 1-phosphate in the cytosol. ATP:D-galacturonate 1-phosphotransferase (EC 2.7.1.44), encoded by 47715_._153_._peg_._757.

Genes: 47715_._153_._peg_._299, 47715_._153_._peg_._2002, 47715_._153_._peg_._2003, 47715_._153_._peg_._1646, 47715_._153_._peg_._2765, 47715_._153_._peg_._2098, 47715_._153_._peg_._255, 47715_._153_._peg_._2618, 47715_._153_._peg_._1919, 47715_._153_._peg_._1343, 47715_._153_._peg_._120, 47715_._153_._peg_._2841, 47715_._153_._peg_._1546, 47715_._153_._peg_._757, 47715_._153_._peg_._104, 47715_._153_._peg_._172, 47715_._153_._peg_._2197